One subsystem of 135 (SBRG/bigg_models), a genome-scale metabolic model of an organism or community that the file does not name: 14 reactions and 14 genes.

- D-Serine + NADP+ ⇌ 2-Aminomalonate semialdehyde + H+ + NADPH in the cytosol. D-serine dehydrogenase, encoded by ECIAI1_1558.
- NADP+ + L-Serine ⇌ 2-Aminomalonate semialdehyde + H+ + NADPH in the cytosol. L-serine dehydrogenase (EC 1.1.1.276), encoded by ECIAI1_1558.
- ATP + (R)-Glycerate → ADP + H+ + D-Glycerate 2-phosphate in the cytosol. Glycerate kinase (EC 2.7.1.165, 2.7.1.31), encoded by ECIAI1_3272.
- N-Methyltryptophan + H2O + O2 → L-Tryptophan + Hydrogen peroxide + Formaldehyde in the cytosol. N-methyltryptophan oxidase (EC 1.5.3.2), encoded by ECIAI1_1094.
- NAD+ + 3-Phospho-D-glycerate → H+ + NADH + 3-Phosphohydroxypyruvate in the cytosol. Phosphoglycerate dehydrogenase (EC 1.1.1.95), encoded by ECIAI1_3032.
- L-Glutamate + 3-Phosphohydroxypyruvate → 2-Oxoglutarate + O-Phospho-L-serine in the cytosol. Phosphoserine transaminase (EC 2.6.1.52), encoded by ECIAI1_0947.
- O-Phospho-L-serine + H2O → Phosphate + L-Serine in the cytosol. Phosphoserine phosphatase (L-serine) (EC 3.1.3.3), encoded by ECIAI1_4611.
- 5,6,7,8-Tetrahydrofolate + L-Serine ⇌ Glycine + 5,10-Methylenetetrahydrofolate + H2O in the cytosol. Glycine hydroxymethyltransferase, reversible (EC 2.1.2.1), encoded by ECIAI1_2604.
- Glycine + Acetyl-CoA ⇌ CoA + L-2-Amino-3-oxobutanoate in the cytosol. Glycine C-acetyltransferase (EC 2.3.1.29, 2.3.1.37), encoded by ECIAI1_3790.
- L-Serine → Ammonium + Pyruvate in the cytosol. L-serine deaminase (EC 4.3.1.15, 4.3.1.17, 4.3.1.19), encoded by ECIAI1_2907 or ECIAI1_1883 or ECIAI1_1883 or ECIAI1_3887.
- H2O + O-Phospho-L-serine → L-Serine + Phosphate in the periplasm. Phospho-L-serine phosphatase (periplasmic) (EC 3.1.3.3), encoded by ECIAI1_4287.
- O2 + H2O + Sarcosine → Glycine + Hydrogen peroxide + Formaldehyde in the cytosol. Sarcosine oxidase (EC 1.5.3.1), encoded by ECIAI1_1094.
- D-Serine → Ammonium + Pyruvate in the cytosol. D-serine deaminase (EC 4.3.1.18), encoded by ECIAI1_2431.
- NAD+ + L-Threonine → L-2-Amino-3-oxobutanoate + H+ + NADH in the cytosol. L-threonine dehydrogenase (EC 1.1.1.103), encoded by ECIAI1_3789.

Subsystem: Glycine and Serine Metabolism